One subsystem of Model Exported from COBRA Toolbox (emilpaulitz/PCM), a genome-scale metabolic model of an organism or community that the file does not name: 35 reactions and 43 genes.

1. ATP:L-aspartate 4-phosphotransferase, EC 2.7.2.4
   Adenosine 5-triphosphate + Aspartate → Adenosine 5-diphosphate + Aspartyl-4-phosphate  (chloroplast)
   Genes: ATBur_0_1G37760 or ATBur_0_3G11090 or ATBur_0_4G27040 or ATBur_0_5G21210

2. ATP:N-acetyl-L-glutamate 5-phosphotransferase, EC 2.7.2.8
   Adenosine 5-triphosphate + H+, proton + N-Acetyl-L-glutamate ⇌ Adenosine 5-diphosphate + N-Acetyl-L-glutamate 5-phosphate  (chloroplast)
   Genes: ATBur_0_3G52600

3. N-acetyl-L-glutamate-5-semialdehyde:NADP+ 5-oxidoreductase (phosphrylating), EC 1.2.1.38
   NADP+ + Orthophosphate + H+, proton + N-Acetyl-L-glutamate 5-semialdehyde ⇌ NADPH + N-Acetyl-L-glutamate 5-phosphate  (chloroplast)
   Genes: ATBur_0_2G19660

4. L-Aspartate-4-semialdehyde:NADP+ oxidoreductase (phosphorylating), EC 1.2.1.11
   NADP+ + Orthophosphate + Aspartate 4-semialdehyde ⇌ NADPH + H+, proton + Aspartyl-4-phosphate  (chloroplast)

5. L-Isoleucine:2-oxoglutarate aminotransferase, EC 2.6.1.42
   alpha-Ketoglutarate, 2-Oxoglutarate + H+, proton + L-Isoleucine ⇌ Glutamate + (S)-3-Methyl-2-oxopentanoic acid  (chloroplast)
   Genes: ATBur_0_3G45090

6. L-Aspartate:2-oxoglutarate aminotransferase, EC 2.6.1.1
   alpha-Ketoglutarate, 2-Oxoglutarate + Aspartate ⇌ Glutamate + Oxaloacetate  (chloroplast)
   Genes: ATBur_0_2G21850 or ATBur_0_4G39080

7. L-Phenylalanine:2-oxoglutarate aminotransferase, EC 2.6.1.1, 2.6.1.9
   alpha-Ketoglutarate, 2-Oxoglutarate + Phenylalanine ⇌ Glutamate + Phenylpyruvate  (chloroplast)
   Genes: ATBur_0_2G21850 or ATBur_0_4G39080

8. L-Leucine:2-oxoglutarate aminotransferase, EC 2.6.1.42
   alpha-Ketoglutarate, 2-Oxoglutarate + L-Leucine ⇌ Glutamate + 4-Methyl-2-oxopentanoate  (chloroplast)
   Genes: ATBur_0_3G45090

9. L-Valine:2-oxoglutarate aminotransferase, EC 2.6.1.42
   alpha-Ketoglutarate, 2-Oxoglutarate + L-Valine ⇌ Glutamate + 3-Methyl-2-oxobutanoate  (chloroplast)
   Genes: ATBur_0_3G45090

10. N2-Acetyl-L-ornithine:2-oxoglutarate aminotransferase, EC 2.6.1.11
   alpha-Ketoglutarate, 2-Oxoglutarate + H+, proton + N-Acetylornithine ⇌ Glutamate + N-Acetyl-L-glutamate 5-semialdehyde  (chloroplast)
   Genes: ATBur_0_1G72450

11. acetyl-CoA:L-glutamate N-acetyltransferase, EC 2.3.1.1
   [FA0705] CoA 2:0 [Acetyl coenzyme A] + Glutamate + H+, proton ⇌ CoA + N-Acetyl-L-glutamate  (chloroplast)
   Genes: At2g37500 or At4g37670 or At2g22910

12. acetyl-CoA:3-methyl-2-oxobutanoate C-acetyltransferase (thioester-hydrolysing, carboxymethyl-forming);, EC 2.3.3.13
   H2O, water + [FA0705] CoA 2:0 [Acetyl coenzyme A] + 3-Methyl-2-oxobutanoate → CoA + H+, proton + alpha-Isopropylmalate  (chloroplast)
   Genes: ATBur_0_1G27030 or ATBur_0_1G66160 or ATBur_0_5G29790 or ATBur_0_5G29800

13. 2-Isopropylmalate hydro-lyase, EC 4.2.1.33
   2 H+, proton + alpha-Isopropylmalate ⇌ H2O, water + 2-Isopropylmaleate  (chloroplast)
   Genes: ATBur_0_2G41830 and ATBur_0_4G20520

14. acetyl-CoA:oxaloacetate C-acetyltransferase (thioester-hydrolysing), EC 2.3.3.1, 2.3.3.3, 2.3.3.5, 2.3.3.16
   H2O, water + [FA0705] CoA 2:0 [Acetyl coenzyme A] + Oxaloacetate → CoA + H+, proton + Citrate  (chloroplast)

15. 3-Isopropylmalate hydro-lyase, EC 4.2.1.33
   2 H+, proton + (2R,3S)-3-Isopropylmalate ⇌ H2O, water + 2-Isopropylmaleate  (chloroplast)
   Genes: ATBur_0_2G41830 and ATBur_0_4G20520

16. citrate hydro-lyase (cis-aconitate-forming), EC 4.2.1.3
   Citrate ⇌ H2O, water + cis-Aconitate  (chloroplast)
   Genes: ATBur_0_2G13570

17. isocitrate hydro-lyase (cis-aconitate-forming), EC 4.2.1.3
   Isocitrate ⇌ H2O, water + cis-Aconitate  (chloroplast)
   Genes: ATBur_0_2G13570

18. (R)-2,3-Dihydroxy-3-methylbutanoate hydro-lyase, EC 4.2.1.9
   (R)-2,3-dihydroxy-3-methylbutanoate ⇌ H2O, water + 3-Methyl-2-oxobutanoate  (chloroplast)
   Genes: ATBur_0_3G33150

19. 2-methylmaleate hydratase;, EC 4.2.1.35
   H2O, water + 2-Methylmaleate → D-erythro-3-Methylmalate  (chloroplast)
   Genes: GRMZM5G840002_T02.CDS or GRMZM2G370852_T03.CDS or GRMZM2G010044_T01.CDS or GRMZM2G370852_T01.CDS or GRMZM5G840002_T03.CDS or GRMZM5G840002_T01.CDS
   Note: Evidence and GPR from Uniprot or BRENDA

20. (2R,3S)-3-methylmalate:NAD+ oxidoreductase, EC 1.1.1.85
   NADH + CO2, carbon dioxide + 2 H+, proton + 2-Oxobutanoate ⇌ NAD+ + D-erythro-3-Methylmalate  (chloroplast)
   Genes: At5g14200 or At1g31180 or At1g80560

21. rxn05109, EC 2.3.3.21
   H2O, water + Pyruvate + [FA0705] CoA 2:0 [Acetyl coenzyme A] + H+, proton → CoA + (R)-2-Methylmalate  (chloroplast)
   Genes: unknown gene
   Note: Evidence and GPR from Uniprot or BRENDA

22. (R)-2-methylmalate hydro-lyase (2-methylmaleate-forming), EC 4.2.1.35
   (R)-2-Methylmalate → H2O, water + 2-Methylmaleate  (chloroplast)
   Genes: GRMZM5G840002_T02.CDS or GRMZM2G010044_T03.CDS or GRMZM2G370852_T01.CDS or GRMZM2G010044_T02.CDS or GRMZM2G370852_T03.CDS or GRMZM2G010044_T01.CDS or GRMZM2G010044_T04.CDS or GRMZM5G840002_T03.CDS or GRMZM5G840002_T01.CDS
   Note: Evidence and GPR from Uniprot or BRENDA

23. N2-acetyl-L-ornithine amidohydrolase, EC 3.5.1.14, 3.5.1.16
   H2O, water + N-Acetylornithine → Acetate + L-Ornithine + H+, proton  (chloroplast)
   Genes: Potri.001G143200 or Potri.003G091100
   Note: Evidence and GPR from Uniprot or BRENDA

24. (2R,3S)-3-isopropylmalate:NAD+ oxidoreductase, EC 1.1.1.85
   NAD+ + H+, proton + (2R,3S)-3-Isopropylmalate → NADH + (2S)-2-Isopropyl-3-oxosuccinate  (chloroplast)
   Genes: ATBur_0_1G72410

25. 2-Oxo-4-methyl-3-carboxypentanoate decarboxylation, EC 1.1.1.85
   (2S)-2-Isopropyl-3-oxosuccinate → CO2, carbon dioxide + H+, proton + 4-Methyl-2-oxopentanoate  (chloroplast)
   Genes: ATBur_0_1G72410

26. (R)-2,3-Dihydroxy-3-methylbutanoate:NADP+ oxidoreductase (isomerizing), EC 1.1.1.86
   NADP+ + (R)-2,3-dihydroxy-3-methylbutanoate ⇌ NADPH + H+, proton + 3-Hydroxy-3-methyl-2-oxobutanoic acid  (chloroplast)
   Genes: ATBur_0_3G53580

27. (R)-2,3-Dihydroxy-3-methylpentanoate:NADP+ oxidoreductase (isomerizing), EC 1.1.1.86
   NADP+ + (R)-2,3-Dihydroxy-3-methylpentanoate ⇌ NADPH + H+, proton + (R)-3-Hydroxy-3-methyl-2-oxopentanoate  (chloroplast)
   Genes: ATBur_0_3G53580

28. pyruvate:2-oxobutanoate acetaldehydetransferase (decarboxylating), EC 2.2.1.6
   Pyruvate + 2 H+, proton + 2-Oxobutanoate → CO2, carbon dioxide + (S)-2-Aceto-2-hydroxybutanoate  (chloroplast)
   Genes: ATBur_0_3G43990

29. (S)-2-Aceto-2-hydroxybutanoate:NADP+ oxidoreductase (isomerizing), EC 1.1.1.86
   (S)-2-Aceto-2-hydroxybutanoate ⇌ (R)-3-Hydroxy-3-methyl-2-oxopentanoate  (chloroplast)
   Genes: ATBur_0_3G53580

30. Isocitrate:NADP+ oxidoreductase (decarboxylating), EC 1.1.1.42
   NADP+ + Isocitrate ⇌ NADPH + CO2, carbon dioxide + alpha-Ketoglutarate, 2-Oxoglutarate  (chloroplast)

31. 2-oxoglutarate:NAD+ 2-oxidoreductase (CoA-succinylating);, EC 1.2.1.105
   NAD+ + CoA + alpha-Ketoglutarate, 2-Oxoglutarate → NADH + CO2, carbon dioxide + Succinyl-CoA  (chloroplast)
   Genes: GRMZM2G152958_T02.CDS or GRMZM2G152958_T01.CDS or GRMZM2G145595_T02.CDS or GRMZM2G145595_T01.CDS or GRMZM2G073774_T01.CDS
   Note: Evidence and GPR from Uniprot or BRENDA

32. citrate hydroxymutase, EC 4.2.1.3
   Citrate ⇌ Isocitrate  (chloroplast)
   Genes: ATBur_0_2G13570

33. (2R,3S)-3-isopropylmalate hydro-lyase (2-isopropylmaleate-forming), EC 4.2.1.33
   (2R,3S)-3-Isopropylmalate ⇌ alpha-Isopropylmalate  (chloroplast)
   Genes: ATBur_0_2G41830 and ATBur_0_4G20520

34. (R)-2,3-Dihydroxy-3-methylpentanoate hydro-lyase, EC 4.2.1.9
   (R)-2,3-Dihydroxy-3-methylpentanoate → H2O, water + (S)-3-Methyl-2-oxopentanoic acid  (chloroplast)
   Genes: ATBur_0_3G33150

35. (2R,3S)-3-isopropylmalate:NAD+ oxidoreductase, EC 1.1.1.85
   NAD+ + (2R,3S)-3-Isopropylmalate → NADH + CO2, carbon dioxide + 4-Methyl-2-oxopentanoate  (chloroplast)
   Genes: ATBur_0_1G72410

Genes: ATBur_0_2G21850, ATBur_0_4G39080, ATBur_0_1G37760, ATBur_0_3G11090, ATBur_0_4G27040, ATBur_0_5G21210, ATBur_0_3G45090, ATBur_0_1G27030, ATBur_0_1G66160, ATBur_0_5G29790, ATBur_0_5G29800, ATBur_0_2G13570, ATBur_0_1G72410, ATBur_0_1G72450, ATBur_0_3G52600, ATBur_0_2G19660, ATBur_0_2G41830, ATBur_0_4G20520, ATBur_0_3G53580, ATBur_0_3G33150, ATBur_0_3G43990, At2g37500, At4g37670, At2g22910, At5g14200, At1g31180, At1g80560, GRMZM5G840002_T02.CDS, GRMZM2G010044_T03.CDS, GRMZM2G370852_T01.CDS, GRMZM2G010044_T02.CDS, GRMZM2G370852_T03.CDS, GRMZM2G010044_T01.CDS, GRMZM2G010044_T04.CDS, GRMZM5G840002_T03.CDS, GRMZM5G840002_T01.CDS, GRMZM2G152958_T02.CDS, GRMZM2G152958_T01.CDS, GRMZM2G145595_T02.CDS, GRMZM2G145595_T01.CDS, GRMZM2G073774_T01.CDS, Potri.001G143200, Potri.003G091100

Subsystem: 2-Oxocarboxylic acid metabolism